A KEGG organism pathway
Organism: Paenibacillus sp. FSL P4-0081 (Prokaryotes > Bacteria > Bacilli > Paenibacillus)
The steps and any description are KEGG's general ones. This genome's genes are matched to them by orthology.

Genes:
  P40081_01435: hypothetical protein [K16710]
  P40081_35000: UDP-phosphate N-acetylglucosaminyl 1-phosphate transferase [K02851; EC 2.7.8.33, 2.7.8.35]
  P40081_34470: hypothetical protein [K19294]
  P40081_01980: glycosyl transferase family 1 [K20999]
  P40081_34290: serine acetyltransferase [K00640; EC 2.3.1.30]

This pathway is Exopolysaccharide biosynthesis - Paenibacillus sp. FSL P4-0081.
KEGG pathway paen00543
Class: Metabolism > Glycan biosynthesis and metabolism

Extracellular polysaccharides or exopolysaccharides (EPS) are diverse macromolecules synthesized by microorganisms and secreted into the surrounding environment. Major parts of biofilms for bacterial communities are formed by exopolysaccharides, such as colonic acid, alginate, Psl polysaccharide, poly-N-acetyl-glucosamine and vibrio polysaccharide. Other examples of EPSs include amylovoran and stewartan in plant-pathogenic bacteria, as well as industrially used xanthan.
